# Degradation of aromatic compounds - Acinetobacter ursingii
KEGG pathway aug01220
Organism: Acinetobacter ursingii (Prokaryotes > Bacteria > other Gammaproteobacteria > Acinetobacter)
Projected from a reference pathway through KEGG orthologs, so not all of it need apply to this organism.
Only part of this genome's gene assignments is listed here.
Class: Pathway map

Microorganisms are known to be capable of degrading diverse chemical substances including man-made chemicals in the environment that are mostly aromatic compounds. This diagram illustrates combination patterns of reaction modules for biodegradation of aromatic compounds, consisting of three main types of ring dihydroxylation modules, followed by meta- or ortho-cleavage modules, together with an optional preprocessing module for converting methyl group to carboxyl group on the aromatic ring.

Reactions:
trans-Cinnamate => cis-3-(3-Carboxyethenyl)-3,5-cyclohexadiene-1,2-diol. trans-Cinnamate + Oxygen + NADH + H+ <=> cis-3-(3-Carboxyethenyl)-3,5-cyclohexadiene-1,2-diol + NAD+ (R06783, EC 1.14.12.19). Catalysed by 3-phenylpropionate/trans-cinnamate dioxygenase ferredoxin reductase component: URS_1863.
5-Carboxymethyl-2-hydroxymuconate <=> 5-Carboxy-2-oxohept-3-enedioate (R04379, EC 5.3.3.10). Catalysed by 5-carboxymethyl-2-hydroxymuconate isomerase: URS_2618.
2-Oxo-2,3-dihydrofuran-5-acetate => 3-Oxoadipate. 2-Oxo-2,3-dihydrofuran-5-acetate + H2O <=> 3-Oxoadipate (R02991, EC 3.1.1.24). Catalysed by 3-oxoadipate enol-lactonase: URS_2751.
3,4-Dihydroxybenzoate => 3-Carboxy-cis,cis-muconate. 3,4-Dihydroxybenzoate + Oxygen <=> 3-Carboxy-cis,cis-muconate (R01631, EC 1.13.11.3). Catalysed by protocatechuate 3,4-dioxygenase, alpha subunit: URS_2755; protocatechuate 3,4-dioxygenase, beta subunit: URS_2754.
3-Carboxy-cis,cis-muconate => 2-Carboxy-2,5-dihydro-5-oxofuran-2-acetate. 2-Carboxy-2,5-dihydro-5-oxofuran-2-acetate <=> 3-Carboxy-cis,cis-muconate (R03307, EC 5.5.1.2). Catalysed by 3-carboxy-cis,cis-muconate cycloisomerase: URS_2750.
2-Carboxy-2,5-dihydro-5-oxofuran-2-acetate => 2-Oxo-2,3-dihydrofuran-5-acetate. 2-Carboxy-2,5-dihydro-5-oxofuran-2-acetate <=> 2-Oxo-2,3-dihydrofuran-5-acetate + CO2 (R03470, EC 4.1.1.44). Catalysed by 4-carboxymuconolactone decarboxylase: URS_2753, URS_3019.
Phenylpropanoate => cis-3-(Carboxy-ethyl)-3,5-cyclo-hexadiene-1,2-diol. Phenylpropanoate + Oxygen + NADH + H+ <=> cis-3-(Carboxy-ethyl)-3,5-cyclo-hexadiene-1,2-diol + NAD+ (R06782, EC 1.14.12.19). Catalysed by 3-phenylpropionate/trans-cinnamate dioxygenase ferredoxin reductase component: URS_1863.
1-Hydroxymethylnaphthalene => 1-Naphthaldehyde. 1-Hydroxymethylnaphthalene + NAD+ <=> 1-Naphthaldehyde + NADH + H+ (R06917, EC 1.1.1.1). Catalysed by S-(hydroxymethyl)glutathione dehydrogenase / alcohol dehydrogenase: URS_2794, URS_3352; alcohol dehydrogenase, propanol-preferring: URS_0833; alcohol dehydrogenase: URS_2616.
(2-Naphthyl)methanol => 2-Naphthaldehyde. (2-Naphthyl)methanol + NAD+ <=> 2-Naphthaldehyde + NADH + H+ (R06927, EC 1.1.1.1). Catalysed by S-(hydroxymethyl)glutathione dehydrogenase / alcohol dehydrogenase: URS_2794, URS_3352; alcohol dehydrogenase, propanol-preferring: URS_0833; alcohol dehydrogenase: URS_2616.
